2098.12 (emmamglass/ProbioticsAndWomensHealth), a genome-scale metabolic model of Metamycoplasma hominis: subsystems with one or two reactions
The model file names no subsystems; reactions are grouped by the subsystem or pathway that their identifiers have in BiGG, VMH, KEGG or MetaCyc, so a group may be only a fragment of its pathway.
Gene identifiers with a prefix, such as mho:MHO_0630, appear to be sequence matches in KEGG and can belong to other species.

1. ATP:carbamate phosphotransferase, EC 2.7.2.2
   Carbamate + ATP <=> ADP + Carbamoylphosphate  (cytosol)
   Genes: haxi:HAALTHF_04080n or mho:MHO_0630
Subsystem: Nitrogen metabolism

1. Tyrosine Transaminase, EC 2.6.1.1, 2.6.1.5, 2.6.1.57
   2-Oxoglutarate + L-Tyrosine <=> p-hydroxyphenylpyruvate + L-Glutamate  (cytosol)
   Genes: mdv:C5Q96_00430
2. Nadh:Menaquinone Oxidoreductase, EC 1.6.5.2
   mql7 + NADH + H+ <=> Menaquinol + NAD  (cytosol)
   Genes: baml:BAM5036_0756
Subsystem: Ubiquinone and other terpenoid-quinone biosynthesis

1. L-arogenate:2-oxoglutarate aminotransferase, EC 2.6.1.57, 2.6.1.78
   Oxaloacetate + Pretyrosine <=> L-Aspartate + Prephenate  (cytosol)
   Genes: mdv:C5Q96_00430
2. ANPRT, EC 2.4.2.18
   Anthranilate + PRPP => N-5-phosphoribosyl-anthranilate + PPi + H+  (cytosol)
   Genes: daa:AKL17_1428
Subsystem: Phenylalanine, tyrosine and tryptophan biosynthesis

1. ATP:propanoate phosphotransferase, EC 2.7.2.1, 2.7.2.15
   Propionate + ATP <=> Propionyl phosphate + ADP  (cytosol)
   Genes: mho:MHO_3840
2. 2-Hydroxybutyrate:NAD+ oxidoreductase, EC 1.1.1.27
   2-Hydroxybutyrate + NAD <=> 2-Oxobutyrate + NADH + H+  (cytosol)
   Genes: mho:MHO_3580
Subsystem: Propanoate metabolism

1. Acetate Kinase (Ec:2.7.2.1), EC 2.7.2.15
   Acetate + ATP <=> Acetylphosphate + ADP  (cytosol)
   Genes: mho:MHO_3840
Subsystem: Taurine and hypotaurine metabolism

1. Cytosol Aminopeptidase, EC 3.4.11.1, 3.4.11.2, 3.4.11.23
   R-S-Cysteinylglycine + H2O <=> Glycine + R-S-Alanine  (cytosol)
   Genes: mho:MHO_4300 or mho:MHO_4310
2. L-cysteinylglycine dipeptidase, EC 3.4.11.1, 3.4.11.2, 3.4.11.23
   Cys-Gly + H2O <=> L-Cysteine + Glycine  (cytosol)
   Genes: mho:MHO_4300 or mho:MHO_4310
Subsystem: Glutathione metabolism

1. NAD-dependent threonine 4-phosphate dehydrogenase, EC 1.1.1.262
   4-(Phosphonooxy)-threonine + NAD <=> 2-Amino-3-oxo-4-phosphonooxybutyrate + NADH + H+  (cytosol)
   Genes: rhj:HZY79_12550
2. rxn05116
   H+ + 2-Amino-3-oxo-4-phosphonooxybutyrate => 3-Amino-2-oxopropyl phosphate + CO2  (cytosol)
   Genes: rhj:HZY79_12550
Subsystem: Vitamin B6 metabolism

1. Fructose-Bisphosphate Aldolase, Putative, EC 4.1.2.13
   Glyceraldehyde3-phosphate + Glycerone-phosphate <=> D-fructose-1,6-bisphosphate  (cytosol)
   Genes: mhn:MHP168_014 or mho:MHO_0670
2. 5,10-methylenetetrahydromethanopterin:glycine hydroxymethyltransferase, EC 2.1.2.-, 2.1.2.1
   H4MPT + L-Serine <=> 5,10-Methylenetetrahydromethanopterin + H2O + Glycine  (cytosol)
   Genes: mhom:MLBD4_02770
Subsystem: Methane metabolism

1. D-Fructose 1-phosphate D-glyceraldehyde-3-phosphate-lyase, EC 4.1.2.13
   D-fructose-1-phosphate <=> D-Glyceraldehyde + Glycerone-phosphate  (cytosol)
   Genes: mhn:MHP168_014 or mho:MHO_0670
2. D-Allose-6-Phosphate Aldose-Ketose-Isomerase, EC 5.3.1.-
   D-Allose 6-phosphate <=> Allulose 6-phosphate  (cytosol)
   Genes: mho:MHO_3880
Subsystem: Fructose and mannose metabolism

1. Ornithine Racemase, EC 5.1.1.10, 5.1.1.12, 5.1.1.9
   Ornithine <=> D-Ornithine  (cytosol)
   Genes: mhom:MLBD4_01445
Subsystem: D-Arginine and D-ornithine metabolism

1. Udp-N-Acetylmuramoyl-L-Alanyl-D-Glutamyl-L-Lysine:Alanyl-D-Alanine Ligase (Adp-Forming), EC 6.3.2.10
   UDP-N-acetylmuramoyl-L-alanyl-D-glutamyl-L-lysine + ATP + Ala-Ala <=> UDP-N-acetylmuramoyl-L-alanyl-D-glutamyl-L-lysyl-D-alanyl-D-alanine + ADP + Phosphate + H+  (cytosol)
   Genes: slac:SKTS_14590
Subsystem: Peptidoglycan biosynthesis

1. Acrylamidase, EC 3.5.1.4
   Acrylamide + H2O => Acrylate + NH3  (cytosol)
   Genes: lagg:B0E33_10030 or vei:Veis_0353
Subsystem: Styrene degradation

1. Indole Acetamide Hydrolase, EC 3.5.1.4
   Indole-3-acetamide + H2O => Indoleacetate + NH3  (cytosol)
   Genes: lagg:B0E33_10030 or vei:Veis_0353
2. 2-Oxoadipate Dehydrogenase Complex, EC 1.2.4.2, 1.8.1.4, 2.3.1.61
   NAD + CoA + 2-Oxoadipate <=> NADH + CO2 + Glutaryl-CoA  (cytosol)
Subsystem: Tryptophan metabolism

1. Acylamide aminohydrolase, EC 3.5.1.4
   Benzamide + H2O => Benzoate + NH3  (cytosol)
   Genes: lagg:B0E33_10030 or vei:Veis_0353
Subsystem: Aminobenzoate degradation

1. ATP:1,2-diacylglycerol 3-phosphotransferase, EC 2.7.1.107
   1,2-Diacyl-sn-glycerol + ATP <=> 1,2-diacyl-sn-glycerol 3-phosphate + ADP + H+  (cytosol)
   Genes: apr:Apre_0330 or mphc:DMC14_000040
2. Glycerol:NAD+ oxidoreductase, EC 1.1.1.-, 1.1.1.1, 1.1.1.21
   NAD + Glycerol <=> D-Glyceraldehyde + NADH + H+  (cytosol)
Subsystem: Glycerolipid metabolism

1. rxn02527, EC 1.1.1.-
   Butanal + NADH + H+ <=> n-Butanol + NAD  (cytosol)
   Genes: cbi:CLJ_B1524
2. ENZRXN-201-RXN, EC 1.1.1.-
   NADPH + H+ + Butanal <=> NADP + n-Butanol  (cytosol)
   Genes: cbi:CLJ_B1524
Subsystem: Butanoate metabolism

1. Glu-Trna(Gln):L-Glutamine Amido-Ligase(Adp-Forming), EC 6.3.5.7
   Glu-tRNA(Gln) + H2O + ATP + L-Glutamine <=> Gln-tRNA(Gln) + ADP + Phosphate + L-Glutamate + H+  (cytosol)
   Genes: mho:MHO_0430 or mhom:MLBD4_00225 or mhom:MLBD4_00220
2. Asp-tRNA(Asn):L-glutamine amido-ligase (ADP-forming), EC 6.3.5.6
   Asn-tRNA(Asn) + ADP + Phosphate + L-Glutamate + 2 H+ <=> Asp-tRNA(Asn) + H2O + ATP + L-Glutamine  (cytosol)
   Genes: mho:MHO_0430 or mhom:MLBD4_00225 or mhom:MLBD4_00220
Subsystem: Aminoacyl-tRNA biosynthesis

1. Glutaryl-CoA:(acceptor) 2,3-oxidoreductase (decarboxylating), EC 1.3.99.7
   Glutaryl-CoA + FAD + H+ <=> FADH2 + CO2 + Crotonyl-CoA  (cytosol)
2. Probable Enoyl-Coa Hydratase/Isomerase, EC 4.2.1.-, 4.2.1.17, 4.2.1.55
   Crotonyl-CoA + H2O <=> (S)-3-Hydroxybutyryl-CoA  (cytosol)
   Genes: dex:HWD60_13890
Subsystem: Fatty Acid Degradation

1. 3-Hydroxypropionyl-CoA hydro-lyase, EC 4.2.1.116, 4.2.1.17
   3-Hydroxypropanoyl-CoA <=> Acrylyl-CoA + H2O  (cytosol)
   Genes: dex:HWD60_13890
Subsystem: beta-Alanine metabolism

1. Atech2, EC 4.2.1.119, 4.2.1.17, 4.2.1.55
   3-Hydroxybutanoyl-CoA <=> H2O + Crotonyl-CoA  (cytosol)
   Genes: dex:HWD60_13890
Subsystem: unsaturated, even numbered fatty acid beta-oxidation

1. N-cyclohexylformamide hydro-lyase, EC 4.2.1.103
   N-Cyclohexylformamide + H+ <=> Cyclohexyl isocyanide + H2O  (cytosol)
   Genes: lpv:HYN51_05745
Subsystem: Caprolactam degradation

1. 3'-Phospho-5'-Adenylyl Sulfate 3'-Phosphohydrolase, EC 3.1.3.7
   H2O + 3-phosphoadenylylsulfate => Phosphate + APS  (cytosol)
   Genes: mhom:MLBD4_03065 or pbut:DTO10_18925 or mhom:MLBD4_03060
2. rxn40038_c
   H2S2O3 + Menaquinol <=> Sulfite + H2S + H+ + mql7  (cytosol)
Subsystem: Sulfur metabolism

1. 1-deoxy-1-imino-D-erythrose 4-phosphate synthase, EC 2.2.1.1
   Aminofructose 6-phosphate + ribose-5-phosphate <=> Iminoerythrose 4-phosphate + Sedoheptulose7-phosphate  (cytosol)
   Genes: mhom:MLBD4_01000
Subsystem: Biosynthesis of ansamycins

1. Sucrose Alpha-Glucohydrolase, EC 3.2.1.10, 3.2.1.20, 3.2.1.26
   Sucrose + H2O <=> D-Fructose + ALPHA-D-GLUCOSE  (cytosol)
   Genes: mhom:MLBD4_01155
Subsystem: Galactose metabolism

1. Isomaltose 6-alpha-D-glucanohydrolase, EC 3.2.1.10
   Brachiose + H2O <=> beta-D-Glucose + ALPHA-D-GLUCOSE  (cytosol)
   Genes: mhom:MLBD4_01155
2. UDPglucose:D-fructose 2-alpha-D-glucosyltransferase, EC 2.4.1.13
   UDP-glucose + D-Fructose <=> UDP + Sucrose  (cytosol)
Subsystem: Starch and sucrose metabolism

1. Acyl-Coenzyme A Ligase, EC 6.2.1.3
   Palmitate + ATP + CoA => Palmitoyl-CoA + PPi + AMP + H+  (cytosol)
   Genes: hth:HTH_0202
Subsystem: Fatty acid biosynthesis

1. Adenylyl-Molybdopterin:Molybdate Molybdate Transferase (Amp-Forming), EC 2.10.1.1
   Molybdate + 5'-O-{[({[(5aR,8R,9aR)-2-amino-4-oxo-6-sulfanyl-7-sulfido-3,5,5a,8,9a,10-hexahydro-4H-pyrano[3,2-g]pteridin-8-yl]methoxy}phosphinato)oxy]phosphinato}adenosine + H+ <=> Mo-molybdopterin + H2O + AMP  (cytosol)
   Genes: aai:AARI_04680
Subsystem: molybdenum cofactor biosynthesis

1. benzene-1,4-diol synthase, EC 3.5.4.-
   p-Aminophenol + H2O + H+ <=> Quinol + NH3  (cytosol)
Subsystem: 4-aminophenol degradation

1. RXN-9458.ce
   2 Fe2+ [extracellular] <=> 2 Fe2+ [cytosol]
Subsystem: iron reduction and absorption

1. Reduced Flavodoxin:Dinitrogen Oxidoreductase (Atp-Hydrolysing), EC 1.19.6.1
   N2 + 6 Reduced-flavodoxins + H2O + ATP + 7 H+ <=> 6 Oxidized-flavodoxins + ADP + Phosphate + 2 NH3  (cytosol)
2. rxn46323_c, EC 1.19.6.1
   16 H2O + 16 ATP + N2 + 4 Reduced-flavodoxins <=> H2 + 16 ADP + 16 Phosphate + 2 NH3 + 6 H+ + 4 Oxidized-flavodoxins  (cytosol)
Subsystem: nitrogen fixation II (flavodoxin)

1. R09996
   2 NO <=> O2 + N2  (cytosol)
Subsystem: nitrite-dependent anaerobic methane oxidation

1. RIBONUCLEOSIDE-DIP-REDUCTII-RXN, EC 1.17.4.-
   Reduced-NrdH-Proteins + H2O + dCDP <=> Oxidized-NrdH-Proteins + 4 H+ + CDP  (cytosol)
2. rxn48388_c
   H2O + dCDP + Oxidized-NrdH-Proteins <=> CDP + Reduced-NrdH-Proteins  (cytosol)
Subsystem: superpathway of pyrimidine deoxyribonucleotides de novo biosynthesis (E. coli)

1. rxn41988_c
   3MOP + 2 Oxidized-ferredoxins + CoA <=> 2-Methylbutyryl-CoA + 2 Reduced-ferredoxins + CO2 + H+  (cytosol)
Subsystem: L-isoleucine biosynthesis V

1. nitrate transport in via nitrite antiport
   Nitrite [extracellular] + Nitrate [extracellular] <=> Nitrite [cytosol] + Nitrate [cytosol]
Subsystem: nitrate reduction I (denitrification)

1. rxn45616_c, EC 1.2.7.10
   Oxalate + 2 Oxidized-ferredoxins <=> 2 CO2 + 2 Reduced-ferredoxins  (cytosol)
Subsystem: oxalate degradation I

1. rxn46348_c, EC 1.3.1.101
   (2S)-2,3-bis{[(3R,7R,11R)-3,7,11,15-tetramethylhexadecyl]oxy}propyl phosphate + 8 NAD(P)+ <=> 2,3-Bis-O-(geranylgeranyl)glycerol 1-phosphate + 8 H+ + 8 NADH-P-OR-NOP  (cytosol)
2. rxn45744_c
   16 Oxidized-ferredoxins + (2S)-2,3-bis{[(3R,7R,11R)-3,7,11,15-tetramethylhexadecyl]oxy}propyl phosphate <=> 16 H+ + 2,3-Bis-O-(geranylgeranyl)glycerol 1-phosphate + 16 Reduced-ferredoxins  (cytosol)
Subsystem: archaetidylserine and archaetidylethanolamine biosynthesis

1. 3-Methyl-2-Oxobutanoate:Nad+ Oxidoreductase (Coa-Mehtylpropanoylating), EC 1.2.1.25
   NAD + CoA + 3-Methyl-2-oxobutanoate <=> Isobutyryl-CoA + NADH + CO2  (cytosol)
Subsystem: L-valine degradation I

1. L-Alpha-Aminoadipate Delta-Semialdehyde:Nad+ Oxidoreductase, EC 1.2.1.31
   Allysine + H2O + NAD(P)+ <=> L-2-Aminoadipate + 2 H+ + NADH-P-OR-NOP  (cytosol)
Subsystem: L-lysine degradation XI (mammalian)

1. 2Keto-4Methyl-Pentanoate-Dehydrog-Rxn.M, EC 1.2.1.25
   NAD + CoA + 4MOP <=> Isovaleryl-CoA + NADH + CO2  (cytosol)
Subsystem: L-leucine degradation I

1. L-Lysine:Pyruvate Aminotransferase
   L-Lysine + Pyruvate <=> L-Alanine + Allysine  (cytosol)
Subsystem: L-lysine degradation IX

1. bifurcating [FeFe] hydrogenase, EC 1.12.1.4
   NAD + 2 H2 + 2 Oxidized-ferredoxins <=> NADH + 3 H+ + 2 Reduced-ferredoxins  (cytosol)
Subsystem: hydrogen production I

1. rxn43619_c, EC 1.3.1.109
   2 NAD + Butyryl-CoA + 2 Reduced-ferredoxins <=> 2 NADH + Crotonyl-CoA + 2 Oxidized-ferredoxins  (cytosol)
Subsystem: pyruvate fermentation to butanoate

1. Formate-hydrogen lyase
   Formate + H+ <=> CO2 + H2  (cytosol)
Subsystem: mixed acid fermentation

1. L-Citrulline N5-carbamoyldihydrolase, EC 3.5.1.20
   H2O + 2 H+ + Citrulline <=> CO2 + NH3 + Ornithine  (cytosol)
Subsystem: L-proline biosynthesis II (from arginine)

1. aryl-ester hydrolase, EC 3.1.1.-, 3.1.1.2
   H2O + 4-Hydroxyphenylacetate <=> Acetate + Quinol  (cytosol)
Subsystem: Bisphenol degradation

1. rxn41427_c, EC 2.8.1.m
   3 H+ + H2S + L-Aspartate4-semialdehyde + 2 Reduced-ferredoxins <=> H2O + Homocysteine + 2 Oxidized-ferredoxins  (cytosol)
Subsystem: L-methionine biosynthesis IV (archaea)